One subsystem of EMBL GEMs Corynebacterium ihumii GD7, a genome-scale metabolic model of Corynebacterium ihumii GD7: 8 reactions and 11 genes.
The model file names no subsystems; reactions are grouped by the subsystem or pathway that their identifiers have in BiGG, VMH, KEGG or MetaCyc, so a group may be only a fragment of its pathway.

- Cys-Gly + H2O → L-Cysteine + Glycine in the cytosol. Alanyl aminopeptidase (cys-gly) (EC 3.4.13.18), encoded by WP_034998146.1 or WP_034998485.1.
- ATP + GTP + H2O + Sulfate → Adenosine 5'-phosphosulfate + GDP + Phosphate + Diphosphate in the cytosol. Sulfate adenyltransferase (EC 2.7.7.4), encoded by WP_034997213.1 or (WP_035000187.1 and WP_035000188.1).
- Adenosine 5'-phosphosulfate + ATP → ADP + H+ + 3'-Phosphoadenylyl sulfate in the cytosol. Adenylyl-sulfate kinase (EC 2.7.1.25), encoded by WP_035000187.1 and WP_035000188.1.
- 3'-Phosphoadenylyl sulfate + Reduced thioredoxin → 2 H+ + Adenosine 3',5'-bisphosphate + Sulfite + Oxidized thioredoxin in the cytosol. Phosphoadenylyl-sulfate reductase (thioredoxin) (EC 1.8.4.8), encoded by WP_034996507.1 or WP_034996669.1 or WP_035000189.1.
- H2O + Adenosine 3',5'-bisphosphate → AMP + Phosphate in the cytosol. 3',5'-bisphosphate nucleotidase (EC 3.1.3.7), encoded by WP_034999449.1.
- 5 H+ + 3 NADPH + Sulfite → 3 H2O + Hydrogen sulfide + 3 NADP+ in the cytosol. Sulfite reductase  NADPH2 (EC 1.8.1.2), no gene assigned.
- O-Acetyl-L-serine + Hydrogen sulfide → Acetate + L-Cysteine + H+ in the cytosol. Cysteine synthase (EC 2.5.1.65), encoded by WP_035000021.1.
- Acetyl-CoA + L-Serine ⇌ O-Acetyl-L-serine + CoA in the cytosol. Serine O-acetyltransferase (EC 2.3.1.30), encoded by WP_035000022.1.

Subsystem: Cysteine Metabolism